A KEGG organism pathway
Organism: Ornithobacterium rhinotracheale ORT-UMN 88 (Prokaryotes > Bacteria > Bacteroidota > Ornithobacterium)
Genes are placed on KEGG's reference pathway by orthology. The organism may not use every step.

[Reactions]
* 5-Oxopentanoate <=> Glutarate. 5-Oxopentanoate + NAD+ + H2O <=> Glutarate + NADH + H+ (R02401, EC 1.2.1.20). Catalysed by succinate-semialdehyde dehydrogenase / glutarate-semialdehyde dehydrogenase: Q785_10920.
* [Dihydrolipoyllysine-residue succinyltransferase] S-glutaryldihydrolipoyllysine => Glutaryl-CoA. Glutaryl-CoA + Enzyme N6-(dihydrolipoyl)lysine <=> CoA + [Dihydrolipoyllysine-residue succinyltransferase] S-glutaryldihydrolipoyllysine (R02571, EC 2.3.1.61). Catalysed by 2-oxoglutarate dehydrogenase E2 component (dihydrolipoamide succinyltransferase): Q785_09225, Q785_03620.
* Enzyme N6-(dihydrolipoyl)lysine => Enzyme N6-(lipoyl)lysine. Enzyme N6-(dihydrolipoyl)lysine + NAD+ <=> Enzyme N6-(lipoyl)lysine + NADH + H+ (R07618, EC 1.8.1.4). Catalysed by dihydrolipoyl dehydrogenase: Q785_09430, Q785_07150.

Name of this pathway: Lysine degradation - Ornithobacterium rhinotracheale ORT-UMN 88
KEGG pathway ori00310
Class: Metabolism > Amino acid metabolism
